One subsystem of Burkholderia.gladioli_10_model (LanCong07/maize), a genome-scale metabolic model of Burkholderia gladioli: 3 reactions and 1 gene.
The model file names no subsystems; reactions are grouped by the subsystem or pathway that their identifiers have in BiGG, VMH, KEGG or MetaCyc, so a group may be only a fragment of its pathway.

1. Isoleucine transaminase, EC 2.6.1.42
   2-Oxoglutarate + L-Isoleucine <=> (S)-3-Methyl-2-oxopentanoate + L-Glutamate  (cytosol)
   Rhea 24801, 24802; KEGG R02199; MetaNetX MNXR96228

2. Leucine transaminase, EC 2.6.1.42, 2.6.1.6, 2.6.1.67
   2-Oxoglutarate + L-Leucine <=> 4-Methyl-2-oxopentanoate + L-Glutamate  (cytosol)
   Rhea 18321, 18322; KEGG R01090; MetaNetX MNXR96229

3. MB2CFO
   FAD + 2-methylbutanoyl-CoA => Trans-2-Methylbut-2-enoyl-CoA + FADH2 + 4 H+  (cytosol)
   Genes: bin1_SPAdes_re_assembly_contigs_fa_72

Subsystem: Valine, leucine, and isoleucine metabolism